Organism: Pseudomonas aeruginosa
Category: Metabolite Pathway / Metabolic
Propagated by homology from SMP0507017

Description
Indole is synthesized from the amino acid tryptophan through a series of enzymatic reactions primarily facilitated by the enzyme tryptophanase (TnaA). Initially, tryptophan, either obtained from the environment or synthesized de novo, is taken up by bacterial cells. Tryptophanase catalyzes the conversion of tryptophan into indole, along with ammonia and pyruvate. During this process, indole-3-pyruvate may also form as an intermediate; however, the dominant pathway culminates directly in the production of indole. Once synthesized, indole plays a significant role in quorum sensing, functioning as a signaling molecule that allows bacteria to communicate and coordinate their behavior based on cell density. Indole's influence extends to various physiological processes; it can modulate gene expression without requiring specific receptor binding, thus affecting behaviors such as biofilm formation and virulence. For instance, it has been shown to enhance the expression of drug resistance genes in non-indole-producing Salmonella enterica strains. Additionally, indole's ability to interact with host cells leads to modulation of immune responses and maintenance of epithelial barrier functions. By activating receptors such as the pregnane X receptor (PXR) and aryl hydrocarbon receptor (AHR), indole mediates important interspecies signaling in the gut microbiome, ultimately influencing the dynamics of bacterial communities and their interactions with the host. Through these diverse mechanisms, indole emerges as a critical signaling metabolite, enabling bacteria to adapt and thrive in complex environments.

Pathway: Quorum Sensing: Indole Biosynthesis and Biofilm Formation (SMP0658841)